Pathway: Thiamine metabolism - Mycoplasma suis KI3806
KEGG pathway msk00730
Organism: Mycoplasma suis KI3806 (Prokaryotes > Bacteria > Mycoplasmatota > Mycoplasma)
Genes are placed on KEGG's reference pathway by orthology. The organism may not use every step.
Only part of this genome's gene assignments is listed here.
Class: Metabolism > Metabolism of cofactors and vitamins

Reactions:
Thiamin diphosphate => Thiamin triphosphate. Thiamin diphosphate + ADP <=> Thiamin triphosphate + AMP (R11319, EC 2.7.4.3). Catalysed by adenylate kinase: adk (MSUIS_03790).
